Pathway: Quorum sensing - Polynucleobacter sp. HIN6
KEGG pathway polh02024
Organism: Polynucleobacter sp. HIN6 (Prokaryotes > Bacteria > Betaproteobacteria > Polynucleobacter)
Derived from the reference map by orthology, which does not show that the pathway is active here.
Only part of this genome's gene assignments is listed here.
Class: Cellular Processes > Cellular community - prokaryotes

Genes:
* secG (PHIN6_11970): preprotein translocase subunit SecG [K03075]
* secY (PHIN6_00620): preprotein translocase subunit SecY [K03076]
